Cardiolipin Biosynthesis CL(14:0/i-20:0/a-21:0/23:0) (SMP0204236)

Organism: Homo sapiens
Category: Metabolic

Summary:
Cardiolipin (CL) is an important component of the inner mitochondrial membrane where it constitutes about 20% of the total lipid composition. It is essential for the optimal function of numerous enzymes that are involved in mitochondrial energy metabolism (Wikipedia). Cardiolipin biosynthesis occurs mainly in the mitochondria, but there also exists an alternative synthesis route for CDP-diacylglycerol that takes place in the endoplasmic reticulum. This second route may supplement this pathway. All membrane-localized enzymes are coloured dark green in the image. First, dihydroxyacetone phosphate (or glycerone phosphate) from glycolysis is used by the cytosolic enzyme glycerol-3-phosphate dehydrogenase [NAD(+)] to synthesize sn-glycerol 3-phosphate. Second, the mitochondrial outer membrane enzyme glycerol-3-phosphate acyltransferase esterifies an acyl-group to the sn-1 position of sn-glycerol 3-phosphate to form 1-acyl-sn-glycerol 3-phosphate (lysophosphatidic acid or LPA). Third, the enzyme 1-acyl-sn-glycerol-3-phosphate acyltransferase converts LPA into phosphatidic acid (PA or 1,2-diacyl-sn-glycerol 3-phosphate) by esterifying an acyl-group to the sn-2 position of the glycerol backbone. PA is then transferred to the inner mitochondrial membrane to continue cardiolipin synthesis. Fourth, magnesium-dependent phosphatidate cytidylyltransferase catalyzes the conversion of PA into CDP-diacylglycerol. Fifth, CDP-diacylglycerol--glycerol-3-phosphate 3-phosphatidyltransferase synthesizes phosphatidylglycerophosphate (PGP). Sixth, phosphatidylglycerophosphatase and protein-tyrosine phosphatase dephosphorylates PGP to form phosphatidylglycerol (PG). Last, cardiolipin synthase catalyzes the synthesis of cardiolipin by transferring a phosphatidyl group from a second CDP-diacylglycerol to PG. It requires a divalent metal cation cofactor.

References:
PMID 16678169, PMID 21173190, PMID 22409430, PMID 16460752, PMID 24549054, PMID 7772607, PMID 14702039, PMID 17974005